Cardiolipin Biosynthesis CL(i-14:0/i-14:0/a-13:0/i-12:0)[rac] (PW594097)

Organism: Bos taurus
Category: Metabolic
Propagated by homology from PW402224

Summary:
Cardiolipin (CL) is an important component of the inner mitochondrial membrane where it constitutes about 20% of the total lipid composition. It is essential for the optimal function of numerous enzymes that are involved in mitochondrial energy metabolism (Wikipedia). Cardiolipin biosynthesis occurs mainly in the mitochondria, but there also exists an alternative synthesis route for CDP-diacylglycerol that takes place in the endoplasmic reticulum. This second route may supplement this pathway. All membrane-localized enzymes are coloured dark green in the image. First, dihydroxyacetone phosphate (or glycerone phosphate) from glycolysis is used by the cytosolic enzyme glycerol-3-phosphate dehydrogenase [NAD(+)] to synthesize sn-glycerol 3-phosphate. Second, the mitochondrial outer membrane enzyme glycerol-3-phosphate acyltransferase esterifies an acyl-group to the sn-1 position of sn-glycerol 3-phosphate to form 1-acyl-sn-glycerol 3-phosphate (lysophosphatidic acid or LPA). Third, the enzyme 1-acyl-sn-glycerol-3-phosphate acyltransferase converts LPA into phosphatidic acid (PA or 1,2-diacyl-sn-glycerol 3-phosphate) by esterifying an acyl-group to the sn-2 position of the glycerol backbone. PA is then transferred to the inner mitochondrial membrane to continue cardiolipin synthesis. Fourth, magnesium-dependent phosphatidate cytidylyltransferase catalyzes the conversion of PA into CDP-diacylglycerol. Fifth, CDP-diacylglycerol--glycerol-3-phosphate 3-phosphatidyltransferase synthesizes phosphatidylglycerophosphate (PGP). Sixth, phosphatidylglycerophosphatase and protein-tyrosine phosphatase dephosphorylates PGP to form phosphatidylglycerol (PG). Last, cardiolipin synthase catalyzes the synthesis of cardiolipin by transferring a phosphatidyl group from a second CDP-diacylglycerol to PG. It requires a divalent metal cation cofactor.

Proteins:
Glycerol-3-phosphate dehydrogenase [NAD(+)], cytoplasmic (GPD1, Q5EA88); Glycerol-3-phosphate dehydrogenase [NAD(+)], cytoplasmic (GPD1, Q2HJE6); Phosphatidate cytidylyltransferase 2 (CDS2, A0JNC1); CDP-diacylglycerol--glycerol-3-phosphate 3-phosphatidyltransferase, mitochondrial (PGS1, Q2KJ28); Glycerol-3-phosphate acyltransferase; 1-Acyl-sn-glycerol-3-phosphate acyltransferase epsilon; Phosphatidylglycerophosphatase and protein-tyrosine phosphatase 1; Cardiolipin synthase

Genes in the diagram:
GPAM, AGPAT4, PTPMT1, CRLS1

Metabolites:
CDP-DG(a-13:0/i-12:0); CDP-DG(i-14:0/i-14:0); Coenzyme A; Cytidine monophosphate; Cytidine triphosphate; Dihydroxyacetone phosphate; Glycerol 3-phosphate; Hydrogen Ion; Isotetradecanoyl-CoA; LysoPA(i-14:0/0:0); NAD; NADH; PA(i-14:0/i-14:0); PG(16:0/16:0); PGP(i-14:0/i-14:0); Phosphate; Pyrophosphate; Water

Reactions among these elements:
1. Dihydroxyacetone phosphate + NADH => Glycerol 3-phosphate + NAD; enzyme: Glycerol-3-phosphate dehydrogenase [NAD(+)], cytoplasmic (GPD1)
2. Isotetradecanoyl-CoA + Glycerol 3-phosphate => Coenzyme A + LysoPA(i-14:0/0:0); enzyme: Glycerol-3-phosphate acyltransferase
3. LysoPA(i-14:0/0:0) + Isotetradecanoyl-CoA => PA(i-14:0/i-14:0) + Coenzyme A; enzyme: 1-Acyl-sn-glycerol-3-phosphate acyltransferase epsilon
4. Cytidine triphosphate + PA(i-14:0/i-14:0) => Pyrophosphate + CDP-DG(i-14:0/i-14:0); enzyme: Phosphatidate cytidylyltransferase 2
5. CDP-DG(i-14:0/i-14:0) + Glycerol 3-phosphate => PGP(i-14:0/i-14:0) + Cytidine monophosphate; enzyme: CDP-diacylglycerol--glycerol-3-phosphate 3-phosphatidyltransferase, mitochondrial